ecMouseGEM (ecModels, model): Pool reactions (part 1 of 3)
Organism: an organism that the file does not name
73 reactions and 18 genes.

1. MA-R00011
   0.5 fatty acid-chylomicron pool + 0.5 fatty acid-VLDL pool => fatty acid-uptake pool  (extracellular)

2. MA-R00012
   fatty acid-uptake pool => 0.0001 (10Z)-heptadecenoic acid + 0.0001 (11Z,14Z)-eicosadienoic acid + 0.0001 (11Z,14Z,17Z)-eicosatrienoic acid + 0.0001 (13Z)-eicosenoic acid + 0.0001 (13Z)-octadecenoic acid + 0.0001 (13Z,16Z)-docosadienoic acid + 0.0001 (4Z,7Z,10Z,13Z,16Z)-DPA + 0.0001 (6Z,9Z)-octadecadienoic acid + 0.0001 (6Z,9Z,12Z,15Z,18Z)-TPA + 0.0001 (6Z,9Z,12Z,15Z,18Z,21Z)-THA + 0.0001 (7Z)-octadecenoic acid + 0.0001 (7Z)-tetradecenoic acid + 0.0001 (9E)-tetradecenoic acid + 0.0001 (9Z,12Z,15Z,18Z)-TTA + 0.0001 (9Z,12Z,15Z,18Z,21Z)-TPA + 0.0001 10,13,16,19-docosatetraenoic acid + 0.0001 10,13,16-docosatriynoic acid + 0.0001 12,15,18,21-tetracosatetraenoic acid + 0.0001 13,16,19-docosatrienoic acid + 0.0001 7-palmitoleic acid + 0.0001 8,11-eicosadienoic acid + 0.0001 9-eicosenoic acid + 0.0001 9-heptadecylenic acid + 0.0001 adrenic acid + 0.0082 arachidonate + 0.0001 behenic acid + 0.0001 cerotic acid + 0.0001 cis-cetoleic acid + 0.0001 cis-erucic acid + 0.0001 cis-gondoic acid + 0.0001 cis-vaccenic acid + 0.0041 DHA + 0.002 dihomo-gamma-linolenate + 0.0001 DPA + 0.0001 eicosanoate + 0.0001 elaidate + 0.001 EPA + 0.0001 gamma-linolenate + 0.0001 henicosanoic acid + 0.0001 lauric acid + 0.0001 lignocerate + 0.1535 linoleate + 0.0092 linolenate + 0.0001 margaric acid + 0.0001 mead acid + 0.0338 myristic acid + 0.0001 nervonic acid + 0.0001 nonadecylic acid + 0.3837 oleate + 0.0001 omega-3-arachidonic acid + 0.3015 palmitate + 0.0522 palmitolate + 0.0001 pentadecylic acid + 0.0001 physeteric acid + 0.046 stearate + 0.0001 stearidonic acid + 0.0001 tricosanoic acid + 0.0001 tridecylic acid + 0.0001 ximenic acid  (extracellular)

3. MA-R00477
   2 bile-PC pool + PC-LD pool + PE-LD pool => phospholipids extracellular pool  (extracellular)

4. MA-R00685
   fatty acid-LD-TG1 pool (liver tissue) => 0.0001 (10Z)-heptadecenoic acid + 0.0001 (11Z,14Z)-eicosadienoic acid + 0.0001 (11Z,14Z,17Z)-eicosatrienoic acid + 0.0001 (13Z)-eicosenoic acid + 0.0001 (13Z)-octadecenoic acid + 0.0001 (13Z,16Z)-docosadienoic acid + 0.0001 (4Z,7Z,10Z,13Z,16Z)-DPA + 0.0001 (6Z,9Z)-octadecadienoic acid + 0.0001 (6Z,9Z,12Z,15Z,18Z)-TPA + 0.0001 (6Z,9Z,12Z,15Z,18Z,21Z)-THA + 0.0001 (7Z)-octadecenoic acid + 0.0001 (7Z)-tetradecenoic acid + 0.0001 (9E)-tetradecenoic acid + 0.0001 (9Z,12Z,15Z,18Z)-TTA + 0.0001 (9Z,12Z,15Z,18Z,21Z)-TPA + 0.0001 10,13,16,19-docosatetraenoic acid + 0.0001 10,13,16-docosatriynoic acid + 0.0001 12,15,18,21-tetracosatetraenoic acid + 0.0001 13,16,19-docosatrienoic acid + 0.0001 7-palmitoleic acid + 0.0001 8,11-eicosadienoic acid + 0.0001 9-eicosenoic acid + 0.0001 9-heptadecylenic acid + 0.0001 adrenic acid + 0.0024 arachidonate + 0.0001 behenic acid + 0.0001 cerotic acid + 0.0001 cis-cetoleic acid + 0.0001 cis-erucic acid + 0.0001 cis-gondoic acid + 0.0208 cis-vaccenic acid + 0.0005 DHA + 0.0013 dihomo-gamma-linolenate + 0.0017 DPA + 0.0001 eicosanoate + 0.0001 elaidate + 0.0013 EPA + 0.0048 gamma-linolenate + 0.0001 henicosanoic acid + 0.0001 lauric acid + 0.0001 lignocerate + 0.0741 linoleate + 0.0037 linolenate + 0.0001 margaric acid + 0.0001 mead acid + 0.0096 myristic acid + 0.0001 nervonic acid + 0.0001 nonadecylic acid + 0.122 oleate + 0.0001 omega-3-arachidonic acid + 0.64 palmitate + 0.0286 palmitolate + 0.0001 pentadecylic acid + 0.0001 physeteric acid + 0.082 stearate + 0.0028 stearidonic acid + 0.0001 tricosanoic acid + 0.0001 tridecylic acid + 0.0001 ximenic acid  (cytosol)

5. (reversible) (MA-R00688_REV)
   0.0005 (10Z)-heptadecenoic acid + 0.0005 (11Z,14Z)-eicosadienoic acid + 0.0005 (11Z,14Z,17Z)-eicosatrienoic acid + 0.0005 (13Z)-eicosenoic acid + 0.0005 (13Z)-octadecenoic acid + 0.0005 (13Z,16Z)-docosadienoic acid + 0.0039 (4Z,7Z,10Z,13Z,16Z)-DPA + 0.0005 (6Z,9Z)-octadecadienoic acid + 0.0005 (6Z,9Z,12Z,15Z,18Z)-TPA + 0.0005 (6Z,9Z,12Z,15Z,18Z,21Z)-THA + 0.0005 (7Z)-octadecenoic acid + 0.0005 (7Z)-tetradecenoic acid + 0.0005 (9E)-tetradecenoic acid + 0.0005 (9Z,12Z,15Z,18Z)-TTA + 0.0005 (9Z,12Z,15Z,18Z,21Z)-TPA + 0.0005 10,13,16,19-docosatetraenoic acid + 0.0005 10,13,16-docosatriynoic acid + 0.0005 12,15,18,21-tetracosatetraenoic acid + 0.0005 13,16,19-docosatrienoic acid + 0.0005 7-palmitoleic acid + 0.0005 8,11-eicosadienoic acid + 0.0005 9-eicosenoic acid + 0.0005 9-heptadecylenic acid + 0.0011 adrenic acid + 0.0709 arachidonate + 0.0005 behenic acid + 0.0005 cerotic acid + 0.0005 cis-cetoleic acid + 0.0005 cis-erucic acid + 0.0005 cis-gondoic acid + 0.0271 cis-vaccenic acid + 0.0252 DHA + 0.0228 dihomo-gamma-linolenate + 0.0056 DPA + 0.0005 eicosanoate + 0.0005 elaidate + 0.0109 EPA + 0.0036 gamma-linolenate + 0.0005 henicosanoic acid + 0.0005 lauric acid + 0.0005 lignocerate + 0.2479 linoleate + 0.0047 linolenate + 0.0005 margaric acid + 0.0005 mead acid + 0.0054 myristic acid + 0.0005 nervonic acid + 0.0005 nonadecylic acid + 0.1143 oleate + 0.0178 omega-3-arachidonic acid + 0.2781 palmitate + 0.0105 palmitolate + 0.0005 pentadecylic acid + 0.0005 physeteric acid + 0.1271 stearate + 0.0026 stearidonic acid + 0.0005 tricosanoic acid + 0.0005 tridecylic acid + 0.0005 ximenic acid => fatty acid-LD-PC pool (liver tissue)  (cytosol)

6. MA-R00688
   fatty acid-LD-PC pool (liver tissue) => 0.0005 (10Z)-heptadecenoic acid + 0.0005 (11Z,14Z)-eicosadienoic acid + 0.0005 (11Z,14Z,17Z)-eicosatrienoic acid + 0.0005 (13Z)-eicosenoic acid + 0.0005 (13Z)-octadecenoic acid + 0.0005 (13Z,16Z)-docosadienoic acid + 0.0039 (4Z,7Z,10Z,13Z,16Z)-DPA + 0.0005 (6Z,9Z)-octadecadienoic acid + 0.0005 (6Z,9Z,12Z,15Z,18Z)-TPA + 0.0005 (6Z,9Z,12Z,15Z,18Z,21Z)-THA + 0.0005 (7Z)-octadecenoic acid + 0.0005 (7Z)-tetradecenoic acid + 0.0005 (9E)-tetradecenoic acid + 0.0005 (9Z,12Z,15Z,18Z)-TTA + 0.0005 (9Z,12Z,15Z,18Z,21Z)-TPA + 0.0005 10,13,16,19-docosatetraenoic acid + 0.0005 10,13,16-docosatriynoic acid + 0.0005 12,15,18,21-tetracosatetraenoic acid + 0.0005 13,16,19-docosatrienoic acid + 0.0005 7-palmitoleic acid + 0.0005 8,11-eicosadienoic acid + 0.0005 9-eicosenoic acid + 0.0005 9-heptadecylenic acid + 0.0011 adrenic acid + 0.0709 arachidonate + 0.0005 behenic acid + 0.0005 cerotic acid + 0.0005 cis-cetoleic acid + 0.0005 cis-erucic acid + 0.0005 cis-gondoic acid + 0.0271 cis-vaccenic acid + 0.0252 DHA + 0.0228 dihomo-gamma-linolenate + 0.0056 DPA + 0.0005 eicosanoate + 0.0005 elaidate + 0.0109 EPA + 0.0036 gamma-linolenate + 0.0005 henicosanoic acid + 0.0005 lauric acid + 0.0005 lignocerate + 0.2479 linoleate + 0.0047 linolenate + 0.0005 margaric acid + 0.0005 mead acid + 0.0054 myristic acid + 0.0005 nervonic acid + 0.0005 nonadecylic acid + 0.1143 oleate + 0.0178 omega-3-arachidonic acid + 0.2781 palmitate + 0.0105 palmitolate + 0.0005 pentadecylic acid + 0.0005 physeteric acid + 0.1271 stearate + 0.0026 stearidonic acid + 0.0005 tricosanoic acid + 0.0005 tridecylic acid + 0.0005 ximenic acid  (cytosol)

7. (reversible) (MA-R00692_REV)
   0.002 (10Z)-heptadecenoic acid + 0.002 (11Z,14Z)-eicosadienoic acid + 0.002 (11Z,14Z,17Z)-eicosatrienoic acid + 0.002 (13Z)-eicosenoic acid + 0.002 (13Z)-octadecenoic acid + 0.002 (13Z,16Z)-docosadienoic acid + 0.002 (4Z,7Z,10Z,13Z,16Z)-DPA + 0.002 (6Z,9Z)-octadecadienoic acid + 0.002 (6Z,9Z,12Z,15Z,18Z)-TPA + 0.002 (6Z,9Z,12Z,15Z,18Z,21Z)-THA + 0.002 (7Z)-octadecenoic acid + 0.002 (7Z)-tetradecenoic acid + 0.002 (9E)-tetradecenoic acid + 0.002 (9Z,12Z,15Z,18Z)-TTA + 0.002 (9Z,12Z,15Z,18Z,21Z)-TPA + 0.002 10,13,16,19-docosatetraenoic acid + 0.002 10,13,16-docosatriynoic acid + 0.002 12,15,18,21-tetracosatetraenoic acid + 0.002 13,16,19-docosatrienoic acid + 0.002 7-palmitoleic acid + 0.002 8,11-eicosadienoic acid + 0.002 9-eicosenoic acid + 0.002 9-heptadecylenic acid + 0.002 adrenic acid + 0.0136 arachidonate + 0.002 behenic acid + 0.002 cerotic acid + 0.002 cis-cetoleic acid + 0.002 cis-erucic acid + 0.002 cis-gondoic acid + 0.0453 cis-vaccenic acid + 0.003 DHA + 0.002 dihomo-gamma-linolenate + 0.002 DPA + 0.002 eicosanoate + 0.002 elaidate + 0.0068 EPA + 0.002 gamma-linolenate + 0.002 henicosanoic acid + 0.002 lauric acid + 0.002 lignocerate + 0.025 linoleate + 0.0075 linolenate + 0.002 margaric acid + 0.002 mead acid + 0.011 myristic acid + 0.002 nervonic acid + 0.002 nonadecylic acid + 0.061 oleate + 0.002 omega-3-arachidonic acid + 0.557 palmitate + 0.0358 palmitolate + 0.002 pentadecylic acid + 0.002 physeteric acid + 0.138 stearate + 0.002 stearidonic acid + 0.002 tricosanoic acid + 0.002 tridecylic acid + 0.002 ximenic acid => fatty acid-LD-SM pool (liver tissue)  (cytosol)

8. MA-R00692
   fatty acid-LD-SM pool (liver tissue) => 0.002 (10Z)-heptadecenoic acid + 0.002 (11Z,14Z)-eicosadienoic acid + 0.002 (11Z,14Z,17Z)-eicosatrienoic acid + 0.002 (13Z)-eicosenoic acid + 0.002 (13Z)-octadecenoic acid + 0.002 (13Z,16Z)-docosadienoic acid + 0.002 (4Z,7Z,10Z,13Z,16Z)-DPA + 0.002 (6Z,9Z)-octadecadienoic acid + 0.002 (6Z,9Z,12Z,15Z,18Z)-TPA + 0.002 (6Z,9Z,12Z,15Z,18Z,21Z)-THA + 0.002 (7Z)-octadecenoic acid + 0.002 (7Z)-tetradecenoic acid + 0.002 (9E)-tetradecenoic acid + 0.002 (9Z,12Z,15Z,18Z)-TTA + 0.002 (9Z,12Z,15Z,18Z,21Z)-TPA + 0.002 10,13,16,19-docosatetraenoic acid + 0.002 10,13,16-docosatriynoic acid + 0.002 12,15,18,21-tetracosatetraenoic acid + 0.002 13,16,19-docosatrienoic acid + 0.002 7-palmitoleic acid + 0.002 8,11-eicosadienoic acid + 0.002 9-eicosenoic acid + 0.002 9-heptadecylenic acid + 0.002 adrenic acid + 0.0136 arachidonate + 0.002 behenic acid + 0.002 cerotic acid + 0.002 cis-cetoleic acid + 0.002 cis-erucic acid + 0.002 cis-gondoic acid + 0.0453 cis-vaccenic acid + 0.003 DHA + 0.002 dihomo-gamma-linolenate + 0.002 DPA + 0.002 eicosanoate + 0.002 elaidate + 0.0068 EPA + 0.002 gamma-linolenate + 0.002 henicosanoic acid + 0.002 lauric acid + 0.002 lignocerate + 0.025 linoleate + 0.0075 linolenate + 0.002 margaric acid + 0.002 mead acid + 0.011 myristic acid + 0.002 nervonic acid + 0.002 nonadecylic acid + 0.061 oleate + 0.002 omega-3-arachidonic acid + 0.557 palmitate + 0.0358 palmitolate + 0.002 pentadecylic acid + 0.002 physeteric acid + 0.138 stearate + 0.002 stearidonic acid + 0.002 tricosanoic acid + 0.002 tridecylic acid + 0.002 ximenic acid  (cytosol)

9. Fatty acid pool formation and breakdown (reversible) (MA-R10033_REV)
   0.0004 (10Z)-heptadecenoic acid + 0.0004 (11Z,14Z)-eicosadienoic acid + 0.0004 (11Z,14Z,17Z)-eicosatrienoic acid + 0.0004 (13Z)-eicosenoic acid + 0.0004 (13Z)-octadecenoic acid + 0.0004 (13Z,16Z)-docosadienoic acid + 0.0038 (4Z,7Z,10Z,13Z,16Z)-DPA + 0.0004 (6Z,9Z)-octadecadienoic acid + 0.0004 (6Z,9Z,12Z,15Z,18Z)-TPA + 0.0004 (6Z,9Z,12Z,15Z,18Z,21Z)-THA + 0.0004 (7Z)-octadecenoic acid + 0.0004 (7Z)-tetradecenoic acid + 0.0004 (9E)-tetradecenoic acid + 0.0004 (9Z,12Z,15Z,18Z)-TTA + 0.0004 (9Z,12Z,15Z,18Z,21Z)-TPA + 0.0004 10,13,16,19-docosatetraenoic acid + 0.0004 10,13,16-docosatriynoic acid + 0.0004 12,15,18,21-tetracosatetraenoic acid + 0.0004 13,16,19-docosatrienoic acid + 0.0004 7-palmitoleic acid + 0.0004 8,11-eicosadienoic acid + 0.0004 9-eicosenoic acid + 0.0004 9-heptadecylenic acid + 0.0014 adrenic acid + 0.1083 arachidonate + 0.0004 behenic acid + 0.0004 cerotic acid + 0.0004 cis-cetoleic acid + 0.0004 cis-erucic acid + 0.0004 cis-gondoic acid + 0.025 cis-vaccenic acid + 0.0278 DHA + 0.0215 dihomo-gamma-linolenate + 0.0059 DPA + 0.0004 eicosanoate + 0.0004 elaidate + 0.0116 EPA + 0.0029 gamma-linolenate + 0.0004 henicosanoic acid + 0.0004 lauric acid + 0.0004 lignocerate + 0.1915 linoleate + 0.0084 linolenate + 0.0004 margaric acid + 0.0004 mead acid + 0.0133 myristic acid + 0.0004 nervonic acid + 0.0004 nonadecylic acid + 0.1545 oleate + 0.0115 omega-3-arachidonic acid + 0.222 palmitate + 0.0219 palmitolate + 0.0004 pentadecylic acid + 0.0004 physeteric acid + 0.1498 stearate + 0.0025 stearidonic acid + 0.0004 tricosanoic acid + 0.0004 tridecylic acid + 0.0004 ximenic acid => fatty acid pool  (cytosol)

10. Fatty acid pool formation and breakdown (MA-R10033)
   fatty acid pool => 0.0004 (10Z)-heptadecenoic acid + 0.0004 (11Z,14Z)-eicosadienoic acid + 0.0004 (11Z,14Z,17Z)-eicosatrienoic acid + 0.0004 (13Z)-eicosenoic acid + 0.0004 (13Z)-octadecenoic acid + 0.0004 (13Z,16Z)-docosadienoic acid + 0.0038 (4Z,7Z,10Z,13Z,16Z)-DPA + 0.0004 (6Z,9Z)-octadecadienoic acid + 0.0004 (6Z,9Z,12Z,15Z,18Z)-TPA + 0.0004 (6Z,9Z,12Z,15Z,18Z,21Z)-THA + 0.0004 (7Z)-octadecenoic acid + 0.0004 (7Z)-tetradecenoic acid + 0.0004 (9E)-tetradecenoic acid + 0.0004 (9Z,12Z,15Z,18Z)-TTA + 0.0004 (9Z,12Z,15Z,18Z,21Z)-TPA + 0.0004 10,13,16,19-docosatetraenoic acid + 0.0004 10,13,16-docosatriynoic acid + 0.0004 12,15,18,21-tetracosatetraenoic acid + 0.0004 13,16,19-docosatrienoic acid + 0.0004 7-palmitoleic acid + 0.0004 8,11-eicosadienoic acid + 0.0004 9-eicosenoic acid + 0.0004 9-heptadecylenic acid + 0.0014 adrenic acid + 0.1083 arachidonate + 0.0004 behenic acid + 0.0004 cerotic acid + 0.0004 cis-cetoleic acid + 0.0004 cis-erucic acid + 0.0004 cis-gondoic acid + 0.025 cis-vaccenic acid + 0.0278 DHA + 0.0215 dihomo-gamma-linolenate + 0.0059 DPA + 0.0004 eicosanoate + 0.0004 elaidate + 0.0116 EPA + 0.0029 gamma-linolenate + 0.0004 henicosanoic acid + 0.0004 lauric acid + 0.0004 lignocerate + 0.1915 linoleate + 0.0084 linolenate + 0.0004 margaric acid + 0.0004 mead acid + 0.0133 myristic acid + 0.0004 nervonic acid + 0.0004 nonadecylic acid + 0.1545 oleate + 0.0115 omega-3-arachidonic acid + 0.222 palmitate + 0.0219 palmitolate + 0.0004 pentadecylic acid + 0.0004 physeteric acid + 0.1498 stearate + 0.0025 stearidonic acid + 0.0004 tricosanoic acid + 0.0004 tridecylic acid + 0.0004 ximenic acid  (cytosol)

11. (arm) (arm_MA-R00031)
   0.19 1,2-diacylglycerol-LD-TAG pool + 0.0014 1-acyl-PE pool + 0.0024 1-radyl-2-acyl-sn-glycero-3-phosphocholine + 0.0006 2-lysolecithin pool + 0.005 cholesterol + 0.34 cholesterol-ester pool + 0.0008 O-1-alk-1-enyl-2-acyl-sn-glycero-3-phosphoethanolamine + 0.0092 PC-LD pool + 0.0034 PE-LD pool + 0.0016 PI pool + 0.0002 PS-LD pool + 0.0004 SM pool + 0.44 TAG-LD pool + 0.005 fatty acid pool => pmet_MA-R00031  (cytosol)
   Genes: Bscl2 or Cidea or Fitm1 or Fitm2 or Plin1 or Plin2 or Plin3 or Plin4

12. (No1) (MA-R00031No1)
   pmet_MA-R00031 + 1.2077e-05 prot_Q9Z2E9 => lipid droplet  (cytosol)
   Genes: Bscl2

13. (arm) (arm_MA-R00032)
   lipid droplet => pmet_MA-R00032  (cytosol)
   Genes: Fabp4 or Ppp1ca or Ppp1cb or Ppp1ccb or Prkaca or Prkacb

14. (No1) (MA-R00032No1)
   1.4172e-05 prot_P04117 + pmet_MA-R00032 => 0.19 1,2-diacylglycerol-LD-TAG pool + 0.0014 1-acyl-PE pool + 0.0024 1-radyl-2-acyl-sn-glycero-3-phosphocholine + 0.0006 2-lysolecithin pool + 0.005 cholesterol + 0.34 cholesterol-ester pool + 0.0008 O-1-alk-1-enyl-2-acyl-sn-glycero-3-phosphoethanolamine + 0.0092 PC-LD pool + 0.0034 PE-LD pool + 0.0016 PI pool + 0.0002 PS-LD pool + 0.0004 SM pool + 0.44 TAG-LD pool + 0.005 fatty acid pool  (cytosol)
   Genes: Fabp4

15. (No2) (MA-R00032No2)
   1.634e-06 prot_P62137 + pmet_MA-R00032 => 0.19 1,2-diacylglycerol-LD-TAG pool + 0.0014 1-acyl-PE pool + 0.0024 1-radyl-2-acyl-sn-glycero-3-phosphocholine + 0.0006 2-lysolecithin pool + 0.005 cholesterol + 0.34 cholesterol-ester pool + 0.0008 O-1-alk-1-enyl-2-acyl-sn-glycero-3-phosphoethanolamine + 0.0092 PC-LD pool + 0.0034 PE-LD pool + 0.0016 PI pool + 0.0002 PS-LD pool + 0.0004 SM pool + 0.44 TAG-LD pool + 0.005 fatty acid pool  (cytosol)
   Genes: Ppp1ca

16. (No3) (MA-R00032No3)
   1.634e-06 prot_P62141 + pmet_MA-R00032 => 0.19 1,2-diacylglycerol-LD-TAG pool + 0.0014 1-acyl-PE pool + 0.0024 1-radyl-2-acyl-sn-glycero-3-phosphocholine + 0.0006 2-lysolecithin pool + 0.005 cholesterol + 0.34 cholesterol-ester pool + 0.0008 O-1-alk-1-enyl-2-acyl-sn-glycero-3-phosphoethanolamine + 0.0092 PC-LD pool + 0.0034 PE-LD pool + 0.0016 PI pool + 0.0002 PS-LD pool + 0.0004 SM pool + 0.44 TAG-LD pool + 0.005 fatty acid pool  (cytosol)
   Genes: Ppp1cb

17. (No4) (MA-R00032No4)
   1.4172e-05 prot_P05132 + pmet_MA-R00032 => 0.19 1,2-diacylglycerol-LD-TAG pool + 0.0014 1-acyl-PE pool + 0.0024 1-radyl-2-acyl-sn-glycero-3-phosphocholine + 0.0006 2-lysolecithin pool + 0.005 cholesterol + 0.34 cholesterol-ester pool + 0.0008 O-1-alk-1-enyl-2-acyl-sn-glycero-3-phosphoethanolamine + 0.0092 PC-LD pool + 0.0034 PE-LD pool + 0.0016 PI pool + 0.0002 PS-LD pool + 0.0004 SM pool + 0.44 TAG-LD pool + 0.005 fatty acid pool  (cytosol)
   Genes: Prkaca

18. (No5) (MA-R00032No5)
   1.4172e-05 prot_P68181 + pmet_MA-R00032 => 0.19 1,2-diacylglycerol-LD-TAG pool + 0.0014 1-acyl-PE pool + 0.0024 1-radyl-2-acyl-sn-glycero-3-phosphocholine + 0.0006 2-lysolecithin pool + 0.005 cholesterol + 0.34 cholesterol-ester pool + 0.0008 O-1-alk-1-enyl-2-acyl-sn-glycero-3-phosphoethanolamine + 0.0092 PC-LD pool + 0.0034 PE-LD pool + 0.0016 PI pool + 0.0002 PS-LD pool + 0.0004 SM pool + 0.44 TAG-LD pool + 0.005 fatty acid pool  (cytosol)
   Genes: Prkacb

19. (No2) (MA-R00031No2)
   1.2077e-05 prot_O70302 + pmet_MA-R00031 => lipid droplet  (cytosol)
   Genes: Cidea

20. (No3) (MA-R00031No3)
   pmet_MA-R00031 + 1.2077e-05 prot_Q91V79 => lipid droplet  (cytosol)
   Genes: Fitm1

21. (No4) (MA-R00031No4)
   pmet_MA-R00031 + 1.2077e-05 prot_P59266 => lipid droplet  (cytosol)
   Genes: Fitm2

22. (No5) (MA-R00031No5)
   1.2077e-05 prot_Q8CGN5 + pmet_MA-R00031 => lipid droplet  (cytosol)
   Genes: Plin1

23. (No6) (MA-R00031No6)
   1.2077e-05 prot_P43883 + pmet_MA-R00031 => lipid droplet  (cytosol)
   Genes: Plin2

24. (No7) (MA-R00031No7)
   pmet_MA-R00031 + 1.2077e-05 prot_Q9DBG5 => lipid droplet  (cytosol)
   Genes: Plin3

25. (No8) (MA-R00031No8)
   pmet_MA-R00031 + 1.2077e-05 prot_O88492 => lipid droplet  (cytosol)
   Genes: Plin4

26. MA-R00686
   fatty acid-LD-TG2 pool (liver tissue) => 0.0001 (10Z)-heptadecenoic acid + 0.0001 (11Z,14Z)-eicosadienoic acid + 0.0001 (11Z,14Z,17Z)-eicosatrienoic acid + 0.0001 (13Z)-eicosenoic acid + 0.0001 (13Z)-octadecenoic acid + 0.0001 (13Z,16Z)-docosadienoic acid + 0.0016 (4Z,7Z,10Z,13Z,16Z)-DPA + 0.0001 (6Z,9Z)-octadecadienoic acid + 0.0001 (6Z,9Z,12Z,15Z,18Z)-TPA + 0.0001 (6Z,9Z,12Z,15Z,18Z,21Z)-THA + 0.0001 (7Z)-octadecenoic acid + 0.0001 (7Z)-tetradecenoic acid + 0.0001 (9E)-tetradecenoic acid + 0.0001 (9Z,12Z,15Z,18Z)-TTA + 0.0001 (9Z,12Z,15Z,18Z,21Z)-TPA + 0.0001 10,13,16,19-docosatetraenoic acid + 0.0001 10,13,16-docosatriynoic acid + 0.0001 12,15,18,21-tetracosatetraenoic acid + 0.0001 13,16,19-docosatrienoic acid + 0.0001 7-palmitoleic acid + 0.0001 8,11-eicosadienoic acid + 0.0001 9-eicosenoic acid + 0.0001 9-heptadecylenic acid + 0.0032 adrenic acid + 0.0521 arachidonate + 0.0001 behenic acid + 0.0001 cerotic acid + 0.0001 cis-cetoleic acid + 0.0001 cis-erucic acid + 0.0001 cis-gondoic acid + 0.0217 cis-vaccenic acid + 0.0081 DHA + 0.0023 dihomo-gamma-linolenate + 0.0018 DPA + 0.0001 eicosanoate + 0.0001 elaidate + 0.0003 EPA + 0.003 gamma-linolenate + 0.0001 henicosanoic acid + 0.0001 lauric acid + 0.0001 lignocerate + 0.281 linoleate + 0.0119 linolenate + 0.0001 margaric acid + 0.0001 mead acid + 0.0024 myristic acid + 0.0001 nervonic acid + 0.0001 nonadecylic acid + 0.4226 oleate + 0.0001 omega-3-arachidonic acid + 0.12 palmitate + 0.0229 palmitolate + 0.0001 pentadecylic acid + 0.0001 physeteric acid + 0.0384 stearate + 0.0025 stearidonic acid + 0.0001 tricosanoic acid + 0.0001 tridecylic acid + 0.0001 ximenic acid  (cytosol)

27. MA-R00687
   fatty acid-LD-TG3 pool (liver tissue) => 0.0001 (10Z)-heptadecenoic acid + 0.0001 (11Z,14Z)-eicosadienoic acid + 0.0001 (11Z,14Z,17Z)-eicosatrienoic acid + 0.0001 (13Z)-eicosenoic acid + 0.0001 (13Z)-octadecenoic acid + 0.0001 (13Z,16Z)-docosadienoic acid + 0.0011 (4Z,7Z,10Z,13Z,16Z)-DPA + 0.0001 (6Z,9Z)-octadecadienoic acid + 0.0001 (6Z,9Z,12Z,15Z,18Z)-TPA + 0.0001 (6Z,9Z,12Z,15Z,18Z,21Z)-THA + 0.0001 (7Z)-octadecenoic acid + 0.0001 (7Z)-tetradecenoic acid + 0.0001 (9E)-tetradecenoic acid + 0.0001 (9Z,12Z,15Z,18Z)-TTA + 0.0001 (9Z,12Z,15Z,18Z,21Z)-TPA + 0.0001 10,13,16,19-docosatetraenoic acid + 0.0001 10,13,16-docosatriynoic acid + 0.0001 12,15,18,21-tetracosatetraenoic acid + 0.0001 13,16,19-docosatrienoic acid + 0.0001 7-palmitoleic acid + 0.0001 8,11-eicosadienoic acid + 0.0001 9-eicosenoic acid + 0.0001 9-heptadecylenic acid + 0.0022 adrenic acid + 0.0264 arachidonate + 0.0001 behenic acid + 0.0001 cerotic acid + 0.0001 cis-cetoleic acid + 0.0001 cis-erucic acid + 0.0001 cis-gondoic acid + 0.0194 cis-vaccenic acid + 0.0221 DHA + 0.0141 dihomo-gamma-linolenate + 0.0038 DPA + 0.0001 eicosanoate + 0.0001 elaidate + 0.0035 EPA + 0.0081 gamma-linolenate + 0.0001 henicosanoic acid + 0.0001 lauric acid + 0.0001 lignocerate + 0.278 linoleate + 0.0023 linolenate + 0.0001 margaric acid + 0.0001 mead acid + 0.003 myristic acid + 0.0001 nervonic acid + 0.0001 nonadecylic acid + 0.4519 oleate + 0.0001 omega-3-arachidonic acid + 0.0849 palmitate + 0.014 palmitolate + 0.0001 pentadecylic acid + 0.0001 physeteric acid + 0.0584 stearate + 0.0026 stearidonic acid + 0.0001 tricosanoic acid + 0.0001 tridecylic acid + 0.0001 ximenic acid  (cytosol)

28. MA-R00689
   fatty acid-LD-PE pool (liver tissue) => 0.0005 (10Z)-heptadecenoic acid + 0.0005 (11Z,14Z)-eicosadienoic acid + 0.0005 (11Z,14Z,17Z)-eicosatrienoic acid + 0.0005 (13Z)-eicosenoic acid + 0.0005 (13Z)-octadecenoic acid + 0.0005 (13Z,16Z)-docosadienoic acid + 0.0052 (4Z,7Z,10Z,13Z,16Z)-DPA + 0.0005 (6Z,9Z)-octadecadienoic acid + 0.0005 (6Z,9Z,12Z,15Z,18Z)-TPA + 0.0005 (6Z,9Z,12Z,15Z,18Z,21Z)-THA + 0.0005 (7Z)-octadecenoic acid + 0.0005 (7Z)-tetradecenoic acid + 0.0005 (9E)-tetradecenoic acid + 0.0005 (9Z,12Z,15Z,18Z)-TTA + 0.0005 (9Z,12Z,15Z,18Z,21Z)-TPA + 0.0005 10,13,16,19-docosatetraenoic acid + 0.0005 10,13,16-docosatriynoic acid + 0.0005 12,15,18,21-tetracosatetraenoic acid + 0.0005 13,16,19-docosatrienoic acid + 0.0005 7-palmitoleic acid + 0.0005 8,11-eicosadienoic acid + 0.0005 9-eicosenoic acid + 0.0005 9-heptadecylenic acid + 0.0007 adrenic acid + 0.2125 arachidonate + 0.0005 behenic acid + 0.0005 cerotic acid + 0.0005 cis-cetoleic acid + 0.0005 cis-erucic acid + 0.0005 cis-gondoic acid + 0.0285 cis-vaccenic acid + 0.0459 DHA + 0.0411 dihomo-gamma-linolenate + 0.0067 DPA + 0.0005 eicosanoate + 0.0005 elaidate + 0.0221 EPA + 0.0011 gamma-linolenate + 0.0005 henicosanoic acid + 0.0005 lauric acid + 0.0005 lignocerate + 0.1312 linoleate + 0.0166 linolenate + 0.0005 margaric acid + 0.0005 mead acid + 0.0319 myristic acid + 0.0005 nervonic acid + 0.0005 nonadecylic acid + 0.0619 oleate + 0.0163 omega-3-arachidonic acid + 0.1243 palmitate + 0.0327 palmitolate + 0.0005 pentadecylic acid + 0.0005 physeteric acid + 0.1983 stearate + 0.0025 stearidonic acid + 0.0005 tricosanoic acid + 0.0005 tridecylic acid + 0.0005 ximenic acid  (cytosol)

29. MA-R00690
   fatty acid-LD-PS pool (liver tissue) => 0.0005 (10Z)-heptadecenoic acid + 0.0005 (11Z,14Z)-eicosadienoic acid + 0.0005 (11Z,14Z,17Z)-eicosatrienoic acid + 0.0005 (13Z)-eicosenoic acid + 0.0005 (13Z)-octadecenoic acid + 0.0005 (13Z,16Z)-docosadienoic acid + 0.0055 (4Z,7Z,10Z,13Z,16Z)-DPA + 0.0005 (6Z,9Z)-octadecadienoic acid + 0.0005 (6Z,9Z,12Z,15Z,18Z)-TPA + 0.0005 (6Z,9Z,12Z,15Z,18Z,21Z)-THA + 0.0005 (7Z)-octadecenoic acid + 0.0005 (7Z)-tetradecenoic acid + 0.0005 (9E)-tetradecenoic acid + 0.0005 (9Z,12Z,15Z,18Z)-TTA + 0.0005 (9Z,12Z,15Z,18Z,21Z)-TPA + 0.0005 10,13,16,19-docosatetraenoic acid + 0.0005 10,13,16-docosatriynoic acid + 0.0005 12,15,18,21-tetracosatetraenoic acid + 0.0005 13,16,19-docosatrienoic acid + 0.0005 7-palmitoleic acid + 0.0005 8,11-eicosadienoic acid + 0.0005 9-eicosenoic acid + 0.0005 9-heptadecylenic acid + 0.0043 adrenic acid + 0.2005 arachidonate + 0.0005 behenic acid + 0.0005 cerotic acid + 0.0005 cis-cetoleic acid + 0.0005 cis-erucic acid + 0.0005 cis-gondoic acid + 0.0131 cis-vaccenic acid + 0.0931 DHA + 0.0089 dihomo-gamma-linolenate + 0.0329 DPA + 0.0005 eicosanoate + 0.0005 elaidate + 0.0286 EPA + 0.0011 gamma-linolenate + 0.0005 henicosanoic acid + 0.0005 lauric acid + 0.0005 lignocerate + 0.0177 linoleate + 0.0035 linolenate + 0.0005 margaric acid + 0.0005 mead acid + 0.0055 myristic acid + 0.0005 nervonic acid + 0.0005 nonadecylic acid + 0.0323 oleate + 0.0174 omega-3-arachidonic acid + 0.0337 palmitate + 0.0058 palmitolate + 0.0005 pentadecylic acid + 0.0005 physeteric acid + 0.4731 stearate + 0.0025 stearidonic acid + 0.0005 tricosanoic acid + 0.0005 tridecylic acid + 0.0005 ximenic acid  (cytosol)

30. MA-R00691
   fatty acid-LD-PI pool (liver tissue) => 0.0005 (10Z)-heptadecenoic acid + 0.0005 (11Z,14Z)-eicosadienoic acid + 0.0005 (11Z,14Z,17Z)-eicosatrienoic acid + 0.0005 (13Z)-eicosenoic acid + 0.0005 (13Z)-octadecenoic acid + 0.0005 (13Z,16Z)-docosadienoic acid + 0.0124 (4Z,7Z,10Z,13Z,16Z)-DPA + 0.0005 (6Z,9Z)-octadecadienoic acid + 0.0005 (6Z,9Z,12Z,15Z,18Z)-TPA + 0.0005 (6Z,9Z,12Z,15Z,18Z,21Z)-THA + 0.0005 (7Z)-octadecenoic acid + 0.0005 (7Z)-tetradecenoic acid + 0.0005 (9E)-tetradecenoic acid + 0.0005 (9Z,12Z,15Z,18Z)-TTA + 0.0005 (9Z,12Z,15Z,18Z,21Z)-TPA + 0.0005 10,13,16,19-docosatetraenoic acid + 0.0005 10,13,16-docosatriynoic acid + 0.0005 12,15,18,21-tetracosatetraenoic acid + 0.0005 13,16,19-docosatrienoic acid + 0.0005 7-palmitoleic acid + 0.0005 8,11-eicosadienoic acid + 0.0005 9-eicosenoic acid + 0.0005 9-heptadecylenic acid + 0.0031 adrenic acid + 0.2118 arachidonate + 0.0005 behenic acid + 0.0005 cerotic acid + 0.0005 cis-cetoleic acid + 0.0005 cis-erucic acid + 0.0005 cis-gondoic acid + 0.0266 cis-vaccenic acid + 0.0269 DHA + 0.0228 dihomo-gamma-linolenate + 0.0101 DPA + 0.0005 eicosanoate + 0.0005 elaidate + 0.0043 EPA + 0.0012 gamma-linolenate + 0.0005 henicosanoic acid + 0.0005 lauric acid + 0.0005 lignocerate + 0.0678 linoleate + 0.0019 linolenate + 0.0005 margaric acid + 0.0005 mead acid + 0.0056 myristic acid + 0.0005 nervonic acid + 0.0005 nonadecylic acid + 0.136 oleate + 0.0179 omega-3-arachidonic acid + 0.0678 palmitate + 0.0053 palmitolate + 0.0005 pentadecylic acid + 0.0005 physeteric acid + 0.3553 stearate + 0.0027 stearidonic acid + 0.0005 tricosanoic acid + 0.0005 tridecylic acid + 0.0005 ximenic acid  (cytosol)

31. MA-R01185
   4(R)-hydroxy-dodec-(6Z)-enoate + CoA => (2E)-dodecenoyl-CoA + H+ + O2  (mitochondria)

32. MA-R01227
   4(S)-hydroxy-dodec-(6Z)-enoate + CoA => (2E)-dodecenoyl-CoA + H+ + O2  (mitochondria)

33. MA-R05233
   HDL remnant => 2 apoA1 + 30 H+ + 90 PC-LD pool + 25 PE-LD pool + 30 PS-LD pool + 75 SM pool  (lysosome)

34. MA-R05238
   LDL remnant => 25 2-lysolecithin pool + apoB100 + 110 CDP-diacylglycerol-LD-PI pool + 220 H+ + 425 PC-LD pool + 30 PE-LD pool + 160 SM pool  (lysosome)

35. MA-R05243
   VLDL remnant => 165 2-lysolecithin pool + apoB100 + 7 apoE + 500 cholesterol + 1645 cholesterol-ester pool + H+ + 2165 PC-LD pool + 185 PE-LD pool + PI pool + 755 SM pool  (lysosome)

36. cholesterol-ester pool formation and breakdown (MA-R10037)
   cholesterol-ester pool => 0.0004 cholesterol-ester-10,13,16,19-docosa + 0.0004 cholesterol-ester-10,13,16-docosa + 0.0004 cholesterol-ester-10-hepta + 0.0004 cholesterol-ester-11,14,17-eico + 0.0004 cholesterol-ester-11,14-eicosa + 0.0004 cholesterol-ester-11-docose + 0.0004 cholesterol-ester-11-eico + 0.0004 cholesterol-ester-12,15,18,21-tetracosa + 0.0004 cholesterol-ester-13,16,19-doco + 0.0004 cholesterol-ester-13,16-docosa + 0.0004 cholesterol-ester-13-docose + 0.0004 cholesterol-ester-13-eicose + 0.0004 cholesterol-ester-13-octade + 0.0004 cholesterol-ester-15-tetra + 0.0278 cholesterol-ester-4,7,10,13,16,19-doco + 0.0038 cholesterol-ester-4,7,10,13,16-docosa + 0.0116 cholesterol-ester-5,8,11,14,17-eico + 0.0004 cholesterol-ester-5,8,11-eico + 0.0004 cholesterol-ester-5-tetra + 0.0004 cholesterol-ester-6,9,12,15,18,21-tetra + 0.0004 cholesterol-ester-6,9,12,15,18-tetraco + 0.0025 cholesterol-ester-6,9,12,15-octa + 0.0004 cholesterol-ester-6,9-octa + 0.0059 cholesterol-ester-7,10,13,16,19-docosa + 0.0014 cholesterol-ester-7,10,13,16-docosa + 0.0004 cholesterol-ester-7-hexa + 0.0004 cholesterol-ester-7-octade + 0.0004 cholesterol-ester-7-tetrade + 0.0115 cholesterol-ester-8,11,14,17-eico + 0.0004 cholesterol-ester-8,11-eico + 0.0004 cholesterol-ester-9,12,15,18,21-tetra + 0.0004 cholesterol-ester-9,12,15,18-tetraco + 0.0004 cholesterol-ester-9-eicose + 0.0004 cholesterol-ester-9-heptade + 0.0004 cholesterol-ester-9-octa + 0.0004 cholesterol-ester-9-tetrade + 0.1083 cholesterol-ester-arach + 0.025 cholesterol-ester-cis-vac + 0.0215 cholesterol-ester-dihomo-gamma + 0.0004 cholesterol-ester-docosa + 0.0004 cholesterol-ester-eico + 0.0029 cholesterol-ester-gamma-lin + 0.0004 cholesterol-ester-heneico + 0.0004 cholesterol-ester-hepta + 0.0004 cholesterol-ester-hexacosa + 0.0004 cholesterol-ester-hexecose + 0.0004 cholesterol-ester-laur + 0.1915 cholesterol-ester-lin + 0.0084 cholesterol-ester-linolen + 0.0133 cholesterol-ester-myrist + 0.0004 cholesterol-ester-nanode + 0.1545 cholesterol-ester-ol + 0.222 cholesterol-ester-palm + 0.0219 cholesterol-ester-palmn + 0.0004 cholesterol-ester-penta + 0.1498 cholesterol-ester-stea + 0.0004 cholesterol-ester-tetraco + 0.0004 cholesterol-ester-trico + 0.0004 cholesterol-ester-tridec  (lysosome)